Galactose metabolism in Lactobacillus iners LactinV 09V1 c
Subsystem of AGORA2 Lactobacillus iners LactinV 09V1 c, a genome-scale metabolic model of Lactobacillus iners LactinV 09V1 c, version 2.01. It holds 7 reactions and 6 genes.
Reactions are grouped by the subsystem they have in other AGORA2 strains.

1. 2-dehydro-3-deoxy-6-phosphogalactonate aldolase, EC 4.1.2.21
   2-Dehydro-3-deoxy-D-galactonate 6-phosphate ⇌ Glyceraldehyde 3-phosphate + Pyruvate  (cytoplasm)
   Genes: WP_006729097.1 or HMPREF9213_RS05190
   MetaNetX MNXR55208

2. b-galactosidase, EC 3.2.1.23
   H2O + Lactose → D-Galactose + D-glucose  (cytoplasm)
   MetaNetX MNXR93705

3. Galactokinase, EC 2.7.1.6
   ATP + D-Galactose → ADP + D-galactopyranose 1-phosphate + H+  (cytoplasm)
   MetaNetX MNXR32659

4. UDPglucose-Hexose-1-Phosphate Uridylyltransferase, EC 2.7.7.12
   D-galactopyranose 1-phosphate + UDPglucose ⇌ D-Glucose 1-phosphate + UDP-D-galactose(2-)  (cytoplasm)
   KEGG R00955; MetaNetX MNXR105090

5. UTP-Glucose-1-Phosphate Uridylyltransferase, EC 2.7.7.9
   D-Glucose 1-phosphate + H+ + UTP ⇌ Diphosphate + UDPglucose  (cytoplasm)
   Genes: WP_006731616.1 or HMPREF9213_RS04100
   MetaNetX MNXR69105

6. UDPglucose 4-Epimerase, EC 5.1.3.2
   UDPglucose ⇌ UDP-D-galactose(2-)  (cytoplasm)
   Genes: HMPREF9213_RS00645
   KEGG R00291; MetaNetX MNXR105057

7. 1,4-Lactone hydroxyacylhydrolase
   1,4-Lactone + H2O ⇌ 4-Hydroxyacid + H+  (cytoplasm)
   Genes: WP_006731230.1

Genes: WP_006729097.1, HMPREF9213_RS05190, WP_006731616.1, HMPREF9213_RS04100, WP_006731230.1, HMPREF9213_RS00645